Pathway: Purine metabolism - Streptococcus ilei I-G2
KEGG pathway sig00230
Organism: Streptococcus ilei I-G2 (Prokaryotes > Bacteria > Bacilli > Streptococcus)
Projected from a reference pathway through KEGG orthologs, so not all of it need apply to this organism.
Class: Metabolism > Nucleotide metabolism

## De novo purine biosynthesis, PRPP + glutamine => IMP (module M00048, complete in this genome)
(1) 5-Phospho-alpha-D-ribose 1-diphosphate + L-Glutamine => 5-Phosphoribosylamine. 5-Phosphoribosylamine + Diphosphate + L-Glutamate <=> L-Glutamine + 5-Phospho-alpha-D-ribose 1-diphosphate + H2O (R01072, EC 2.4.2.14). Catalysed by amidophosphoribosyltransferase: N596_07480.
(2) 5-Phosphoribosylamine => 5'-Phosphoribosylglycinamide. ATP + 5-Phosphoribosylamine + Glycine <=> ADP + Orthophosphate + 5'-Phosphoribosylglycinamide (R04144, EC 6.3.4.13). Catalysed by phosphoribosylamine---glycine ligase: N596_07530.
(3) 5'-Phosphoribosylglycinamide => 5'-Phosphoribosyl-N-formylglycinamide. 10-Formyltetrahydrofolate + 5'-Phosphoribosylglycinamide <=> Tetrahydrofolate + 5'-Phosphoribosyl-N-formylglycinamide (R04325, EC 2.1.2.2). Catalysed by phosphoribosylglycinamide formyltransferase 1: N596_07490.
(4) 5'-Phosphoribosyl-N-formylglycinamide => 2-(Formamido)-N1-(5'-phosphoribosyl)acetamidine. ATP + 5'-Phosphoribosyl-N-formylglycinamide + L-Glutamine + H2O <=> ADP + Orthophosphate + 2-(Formamido)-N1-(5'-phosphoribosyl)acetamidine + L-Glutamate (R04463, EC 6.3.5.3). Catalysed by phosphoribosylformylglycinamidine synthase: N596_07475.
(5) 2-(Formamido)-N1-(5'-phosphoribosyl)acetamidine => Aminoimidazole ribotide. ATP + 2-(Formamido)-N1-(5'-phosphoribosyl)acetamidine <=> ADP + Orthophosphate + Aminoimidazole ribotide (R04208, EC 6.3.3.1). Catalysed by phosphoribosylformylglycinamidine cyclo-ligase: N596_07485.
(6) Aminoimidazole ribotide => 5-Carboxyamino-1-(5-phospho-D-ribosyl)imidazole. ATP + Aminoimidazole ribotide + HCO3- <=> ADP + Orthophosphate + 5-Carboxyamino-1-(5-phospho-D-ribosyl)imidazole (R07404, EC 6.3.4.18). Catalysed by 5-(carboxyamino)imidazole ribonucleotide synthase: N596_07540.
(7) 5-Carboxyamino-1-(5-phospho-D-ribosyl)imidazole <=> 1-(5-Phospho-D-ribosyl)-5-amino-4-imidazolecarboxylate (R07405, EC 5.4.99.18). Catalysed by 5-(carboxyamino)imidazole ribonucleotide mutase: N596_07535.
(8) 1-(5-Phospho-D-ribosyl)-5-amino-4-imidazolecarboxylate <=> 1-(5'-Phosphoribosyl)-5-amino-4-(N-succinocarboxamide)-imidazole. ATP + 1-(5-Phospho-D-ribosyl)-5-amino-4-imidazolecarboxylate + L-Aspartate <=> ADP + Orthophosphate + 1-(5'-Phosphoribosyl)-5-amino-4-(N-succinocarboxamide)-imidazole (R04591, EC 6.3.2.6). Catalysed by phosphoribosylaminoimidazole-succinocarboxamide synthase: N596_07470.
(9) 1-(5'-Phosphoribosyl)-5-amino-4-(N-succinocarboxamide)-imidazole <=> 1-(5'-Phosphoribosyl)-5-amino-4-imidazolecarboxamide. 1-(5'-Phosphoribosyl)-5-amino-4-(N-succinocarboxamide)-imidazole <=> Fumarate + 1-(5'-Phosphoribosyl)-5-amino-4-imidazolecarboxamide (R04559, EC 4.3.2.2). Catalysed by adenylosuccinate lyase: N596_07560.
(10) 1-(5'-Phosphoribosyl)-5-amino-4-imidazolecarboxamide => 1-(5'-Phosphoribosyl)-5-formamido-4-imidazolecarboxamide. 10-Formyltetrahydrofolate + 1-(5'-Phosphoribosyl)-5-amino-4-imidazolecarboxamide <=> Tetrahydrofolate + 1-(5'-Phosphoribosyl)-5-formamido-4-imidazolecarboxamide (R04560, EC 2.1.2.3). Catalysed by phosphoribosylaminoimidazolecarboxamide formyltransferase / IMP cyclohydrolase: N596_07495.
(11) 1-(5'-Phosphoribosyl)-5-formamido-4-imidazolecarboxamide <=> IMP. IMP + H2O <=> 1-(5'-Phosphoribosyl)-5-formamido-4-imidazolecarboxamide (R01127, EC 3.5.4.10). Catalysed by phosphoribosylaminoimidazolecarboxamide formyltransferase / IMP cyclohydrolase: N596_07495.

## Guanine ribonucleotide biosynthesis, IMP => GDP,GTP (module M00050, partly present)
(1) IMP => Xanthosine 5'-phosphate. IMP + NAD+ + H2O <=> Xanthosine 5'-phosphate + NADH + H+ (R01130, EC 1.1.1.205). Catalysed by IMP dehydrogenase: N596_07160.
(2) Xanthosine 5'-phosphate => GMP. ATP + Xanthosine 5'-phosphate + Ammonia <=> AMP + Diphosphate + GMP (R01230, EC 6.3.5.2). Catalysed by GMP synthase (glutamine-hydrolysing): N596_02485. Alternatively: ATP + Xanthosine 5'-phosphate + L-Glutamine + H2O <=> AMP + Diphosphate + GMP + L-Glutamate (R01231, EC 6.3.5.2). Catalysed by GMP synthase (glutamine-hydrolysing): N596_02485.
(3) GMP <=> GDP. ATP + GMP <=> ADP + GDP (R00332, EC 2.7.4.8). Catalysed by guanylate kinase: N596_09640.
(4) GDP <=> GTP. Reaction R00330. No gene is listed for this step.

## Adenine ribonucleotide biosynthesis, IMP => ADP,ATP (module M00049, partly present)
(1) IMP => N6-(1,2-Dicarboxyethyl)-AMP. GTP + IMP + L-Aspartate <=> GDP + Orthophosphate + N6-(1,2-Dicarboxyethyl)-AMP (R01135, EC 6.3.4.4). Catalysed by adenylosuccinate synthase: N596_06610.
(2) N6-(1,2-Dicarboxyethyl)-AMP => AMP. N6-(1,2-Dicarboxyethyl)-AMP <=> Fumarate + AMP (R01083, EC 4.3.2.2). Catalysed by adenylosuccinate lyase: N596_07560.
(3) AMP <=> ADP. ATP + AMP <=> 2 ADP (R00127, EC 2.7.4.3). Catalysed by adenylate kinase: N596_08030.
(4) ADP <=> ATP. Reaction R00331. No gene is listed for this step.

## Further reactions
  Adenosine => Inosine. Adenosine + H2O <=> Inosine + Ammonia (R01560, EC 3.5.4.4). Catalysed by adenosine deaminase: N596_01715.
  Inosine <=> Hypoxanthine. Inosine + Orthophosphate <=> Hypoxanthine + alpha-D-Ribose 1-phosphate (R01863, EC 2.4.2.1). Catalysed by purine-nucleoside phosphorylase: N596_02010; purine-nucleoside phosphorylase: N596_02020.
  Guanosine <=> Guanine. Guanosine + Orthophosphate <=> Guanine + alpha-D-Ribose 1-phosphate (R02147, EC 2.4.2.1). Catalysed by purine-nucleoside phosphorylase: N596_02010; purine-nucleoside phosphorylase: N596_02020.
  D-Ribose 5-phosphate => 5-Phospho-alpha-D-ribose 1-diphosphate. ATP + D-Ribose 5-phosphate <=> AMP + 5-Phospho-alpha-D-ribose 1-diphosphate (R01049, EC 2.7.6.1). Catalysed by ribose-phosphate pyrophosphokinase: N596_07430, N596_02260.
  1-(5'-Phosphoribosyl)-5-amino-4-imidazolecarboxamide <=> 5-Amino-4-imidazolecarboxyamide. 1-(5'-Phosphoribosyl)-5-amino-4-imidazolecarboxamide + Diphosphate <=> 5-Amino-4-imidazolecarboxyamide + 5-Phospho-alpha-D-ribose 1-diphosphate (R04378, EC 2.4.2.7). Catalysed by adenine phosphoribosyltransferase: N596_01700.
  Hypoxanthine => IMP. IMP + Diphosphate <=> Hypoxanthine + 5-Phospho-alpha-D-ribose 1-diphosphate (R01132, EC 2.4.2.8). Catalysed by hypoxanthine phosphoribosyltransferase: N596_07285.
  Adenine <=> Deoxyadenosine. Deoxyadenosine + Orthophosphate <=> Adenine + 2-Deoxy-D-ribose 1-phosphate (R02557, EC 2.4.2.1). Catalysed by purine-nucleoside phosphorylase: N596_02010; purine-nucleoside phosphorylase: N596_02020.
  dAMP <=> dADP. ATP + dAMP <=> ADP + dADP (R01547, EC 2.7.4.3). Catalysed by adenylate kinase: N596_08030.
  Deoxyadenosine => Deoxyinosine. Deoxyadenosine + H2O <=> Deoxyinosine + Ammonia (R02556, EC 3.5.4.4). Catalysed by adenosine deaminase: N596_01715.
  Deoxyinosine <=> Hypoxanthine. Deoxyinosine + Orthophosphate <=> Hypoxanthine + 2-Deoxy-D-ribose 1-phosphate (R02748, EC 2.4.2.1). Catalysed by purine-nucleoside phosphorylase: N596_02010; purine-nucleoside phosphorylase: N596_02020.
  AMP <=> Adenine. AMP + Diphosphate <=> Adenine + 5-Phospho-alpha-D-ribose 1-diphosphate (R00190, EC 2.4.2.7). Catalysed by adenine phosphoribosyltransferase: N596_01700.
  Adenosine <=> Adenine. Adenosine + Orthophosphate <=> Adenine + alpha-D-Ribose 1-phosphate (R01561, EC 2.4.2.1). Catalysed by purine-nucleoside phosphorylase: N596_02010; purine-nucleoside phosphorylase: N596_02020.
  Xanthine => Xanthosine 5'-phosphate. Xanthosine 5'-phosphate + Diphosphate <=> Xanthine + 5-Phospho-alpha-D-ribose 1-diphosphate (R02142, EC 2.4.2.22, 2.4.2.8). Catalysed by hypoxanthine phosphoribosyltransferase: N596_07285; xanthine phosphoribosyltransferase: N596_02560.
  Xanthosine <=> Xanthine. Xanthosine + Orthophosphate <=> Xanthine + alpha-D-Ribose 1-phosphate (R02297, EC 2.4.2.1). Catalysed by purine-nucleoside phosphorylase: N596_02010; purine-nucleoside phosphorylase: N596_02020.
  Carbamoyl phosphate => HCO3- + Ammonia. ATP + Ammonia + HCO3- <=> ADP + Carbamoyl phosphate + H2O (R00150, EC 2.7.2.2). Catalysed by carbamate kinase: N596_00925.
  ADP => dADP. dADP + Thioredoxin disulfide + H2O <=> Thioredoxin + ADP (R02017, EC 1.17.4.1). Catalysed by ribonucleoside-diphosphate reductase alpha chain: N596_01030; ribonucleoside-diphosphate reductase beta chain: N596_01025.
  ATP => dATP. ATP + Formate <=> dATP + CO2 + H2O (R11634, EC 1.1.98.6). Catalysed by ribonucleoside-triphosphate reductase (formate): N596_07855.
  GMP => IMP. IMP + Ammonia + NADP+ <=> GMP + NADPH + H+ (R01134, EC 1.7.1.7). Catalysed by GMP reductase: N596_02565.
  Guanine => GMP. GMP + Diphosphate <=> Guanine + 5-Phospho-alpha-D-ribose 1-diphosphate (R01229, EC 2.4.2.22, 2.4.2.8). Catalysed by hypoxanthine phosphoribosyltransferase: N596_07285; xanthine phosphoribosyltransferase: N596_02560.
  GDP => dGDP. dGDP + Thioredoxin disulfide + H2O <=> GDP + Thioredoxin (R02019, EC 1.17.4.1). Catalysed by ribonucleoside-diphosphate reductase alpha chain: N596_01030; ribonucleoside-diphosphate reductase beta chain: N596_01025.
  dGTP => dGMP. dGTP + H2O <=> dGMP + Diphosphate (R01855, EC 3.6.1.-). Catalysed by XTP/dITP diphosphohydrolase: N596_04985.
  dGMP <=> dGDP. ATP + dGMP <=> ADP + dGDP (R02090, EC 2.7.4.8). Catalysed by guanylate kinase: N596_09640.
  N6-Succino-2-amino-2'-deoxyadenylate => dZMP. N6-Succino-2-amino-2'-deoxyadenylate <=> dZMP + Fumarate (R12851, EC 4.3.2.2). Catalysed by adenylosuccinate lyase: N596_07560.
  dZMP => dZDP. dZMP + ATP <=> dZDP + ADP (R12852, EC 2.7.4.8). Catalysed by guanylate kinase: N596_09640.
  Deoxyguanosine <=> Guanine. Deoxyguanosine + Orthophosphate <=> Guanine + 2-Deoxy-D-ribose 1-phosphate (R01969, EC 2.4.2.1). Catalysed by purine-nucleoside phosphorylase: N596_02010; purine-nucleoside phosphorylase: N596_02020.
  GTP => Guanosine 3'-diphosphate 5'-triphosphate. ATP + GTP <=> AMP + Guanosine 3'-diphosphate 5'-triphosphate (R00429, EC 2.7.6.5). Catalysed by GTP diphosphokinase / guanosine-3',5'-bis(diphosphate) 3'-diphosphatase: N596_08640; GTP pyrophosphokinase: N596_02270.
  Guanosine 3',5'-bis(diphosphate) <=> GDP. Guanosine 3',5'-bis(diphosphate) + H2O <=> GDP + Diphosphate (R00336, EC 3.1.7.2). Catalysed by GTP diphosphokinase / guanosine-3',5'-bis(diphosphate) 3'-diphosphatase: N596_08640.
  GTP => dGTP. GTP + Formate <=> dGTP + CO2 + H2O (R11633, EC 1.1.98.6). Catalysed by ribonucleoside-triphosphate reductase (formate): N596_07855.
  ITP => IMP. ITP + H2O <=> IMP + Diphosphate (R00720, EC 3.6.1.66). Catalysed by XTP/dITP diphosphohydrolase: N596_04985.
  ADP-ribose => D-Ribose 5-phosphate. ADP-ribose + H2O <=> AMP + D-Ribose 5-phosphate (R01054, EC 3.6.1.13, 3.6.1.-). Catalysed by ADP-ribose diphosphatase: N596_00675.
  alpha-D-Ribose 1-phosphate <=> D-Ribose 5-phosphate (R01057, EC 5.4.2.2, 5.4.2.7). Catalysed by phosphoglucomutase: N596_02300; phosphopentomutase: N596_02000.
  XTP => Xanthosine 5'-phosphate. XTP + H2O <=> Xanthosine 5'-phosphate + Diphosphate (R02720, EC 3.6.1.66). Catalysed by XTP/dITP diphosphohydrolase: N596_04985.
  dITP => 2'-Deoxyinosine 5'-phosphate. dITP + H2O <=> 2'-Deoxyinosine 5'-phosphate + Diphosphate (R03531, EC 3.6.1.66). Catalysed by XTP/dITP diphosphohydrolase: N596_04985.
  2',3'-Cyclic AMP => 3'-AMP. 2',3'-Cyclic AMP + H2O <=> 3'-AMP (R03537, EC 3.1.4.16). Catalysed by 2',3'-cyclic-nucleotide 2'-phosphodiesterase / 3'-nucleotidase: cpdB (N596_08630).
  3'-AMP => Adenosine. 3'-AMP + H2O <=> Adenosine + Orthophosphate (R01562, EC 3.1.3.6). Catalysed by 2',3'-cyclic-nucleotide 2'-phosphodiesterase / 3'-nucleotidase: cpdB.
  2',3'-Cyclic GMP => Guanosine 3'-phosphate. 2',3'-Cyclic GMP + H2O <=> Guanosine 3'-phosphate (R05135, EC 3.1.4.16). Catalysed by 2',3'-cyclic-nucleotide 2'-phosphodiesterase / 3'-nucleotidase: cpdB.
  Guanosine 3'-phosphate => Guanosine. Guanosine 3'-phosphate + H2O <=> Guanosine + Orthophosphate (R02148, EC 3.1.3.6). Catalysed by 2',3'-cyclic-nucleotide 2'-phosphodiesterase / 3'-nucleotidase: cpdB.

## Modules complete in this genome
  De novo purine biosynthesis, PRPP + glutamine => IMP (M00048)
  PRPP biosynthesis, ribose-5P => PRPP (M00005)
